Purine and Pyrimidine Biosynthesis in an organism or community that the file does not name
Subsystem of pig_core (SizheQiu/PigGEM2025), a genome-scale metabolic model of an organism or community that the file does not name. It holds 18 reactions and 29 genes.
The model file names no subsystems; reactions are grouped by the subsystem or pathway that their identifiers have in BiGG, VMH, KEGG or MetaCyc, so a group may be only a fragment of its pathway.

- L-Glutamine + H2O + 5-Phospho-alpha-D-ribose 1-diphosphate → L-Glutamate + Diphosphate + 5-Phospho-beta-D-ribosylamine in the cytosol. Glutamine phosphoribosyldiphosphate amidotransferase (EC 2.4.2.14), encoded by XP_003482444.1.
- ATP + Glycine + 5-Phospho-beta-D-ribosylamine ⇌ ADP + N1-(5-Phospho-D-ribosyl)glycinamide + H+ + Phosphate in the cytosol. Phosphoribosylglycinamide synthase (EC 6.3.4.13), encoded by XP_020926604.1.
- 10-Formyltetrahydrofolate + N1-(5-Phospho-D-ribosyl)glycinamide ⇌ N2-Formyl-N1-(5-phospho-D-ribosyl)glycinamide + H+ + 5,6,7,8-Tetrahydrofolate in the cytosol. Phosphoribosylglycinamide formyltransferase (EC 2.1.2.2), encoded by XP_020926604.1.
- ATP + N2-Formyl-N1-(5-phospho-D-ribosyl)glycinamide + L-Glutamine + H2O → ADP + 2-(Formamido)-N1-(5-phospho-D-ribosyl)acetamidine + L-Glutamate + H+ + Phosphate in the cytosol. Phosphoribosylformylglycinamidine synthase (EC 6.3.5.3), encoded by XP_003358324.3.
- ATP + 2-(Formamido)-N1-(5-phospho-D-ribosyl)acetamidine → ADP + 5-amino-1-(5-phospho-D-ribosyl)imidazole + 2 H+ + Phosphate in the cytosol. Phosphoribosylaminoimidazole synthase (EC 6.3.3.1), encoded by XP_020926604.1.
- 10-Formyltetrahydrofolate + 5-Amino-1-(5-Phospho-D-ribosyl)imidazole-4-carboxamide ⇌ 5-Formamido-1-(5-phospho-D-ribosyl)imidazole-4-carboxamide + 5,6,7,8-Tetrahydrofolate in the cytosol. Phosphoribosylaminoimidazolecarboxamide formyltransferase (EC 2.1.2.3), encoded by NP_001124208.1.
- H2O + IMP ⇌ 5-Formamido-1-(5-phospho-D-ribosyl)imidazole-4-carboxamide in the cytosol. IMP cyclohydrolase (EC 2.1.2.3, 3.5.4.10), encoded by NP_001124208.1.
- 5-amino-1-(5-phospho-D-ribosyl)imidazole-4-carboxylate + L-Aspartate + ATP ⇌ (S)-2-[5-Amino-1-(5-phospho-D-ribosyl)imidazole-4-carboxamido]succinate + ADP + H+ + Phosphate in the cytosol. Phosphoribosylaminoimidazolesuccinocarboxamide synthase (EC 6.3.2.6), encoded by XP_020957034.1.
- (S)-2-[5-Amino-1-(5-phospho-D-ribosyl)imidazole-4-carboxamido]succinate → 5-Amino-1-(5-Phospho-D-ribosyl)imidazole-4-carboxamide + Fumarate in the cytosol. Adenylosuccinate lyase (EC 4.3.2.2), encoded by NP_001124205.1.
- L-Aspartate + GTP + IMP → N6-(1,2-Dicarboxyethyl)-AMP + GDP + 2 H+ + Phosphate in the cytosol. Adenylosuccinate synthase (EC 6.3.4.4), encoded by NP_001090977.1 or NP_001090978.1 or XP_020937155.1 or XP_020937156.1.
- N6-(1,2-Dicarboxyethyl)-AMP → AMP + Fumarate in the cytosol. Adenylsuccinate lyase (EC 4.3.2.2), encoded by NP_001124205.1.
- H2O + IMP + NAD+ → H+ + NADH + Xanthosine 5'-phosphate in the cytosol. IMP dehydrogenase (EC 1.1.1.205), encoded by XP_003132249.2 or XP_020934369.1 or XP_020934368.1 or XP_005669590.1 or XP_003132249.2 or XP_020934369.1 or XP_020934368.1 or XP_005669590.1.
- ATP + L-Glutamine + H2O + Xanthosine 5'-phosphate → AMP + L-Glutamate + GMP + 2 H+ + Diphosphate in the cytosol. GMP synthase (EC 6.3.5.2), encoded by XP_013837609.2 or XP_020925363.1 or XP_020925364.1.
- L-Aspartate + Carbamoyl phosphate → N-Carbamoyl-L-aspartate + H+ + Phosphate in the cytosol. Aspartate carbamoyltransferase (EC 2.1.3.2), encoded by XP_020943355.1 or XP_005672216.2.
- N-Carbamoyl-L-aspartate + H+ → (S)-Dihydroorotate + H2O in the cytosol. Dihydroorotase (EC 3.5.2.3), encoded by XP_020943355.1 or XP_005672216.2.
- Orotate + 5-Phospho-alpha-D-ribose 1-diphosphate → Orotidine 5'-phosphate + Diphosphate in the cytosol. Orotate phosphoribosyltransferase (EC 2.4.2.10), encoded by XP_020926912.1.
- H+ + Orotidine 5'-phosphate → CO2 + UMP in the cytosol. Orotidine-5'-phosphate decarboxylase (EC 4.1.1.23), encoded by XP_020926912.1.
- ATP + L-Glutamine + H2O + UTP → ADP + CTP + L-Glutamate + 2 H+ + Phosphate in the cytosol. CTP synthase (glutamine) (EC 6.3.4.2), encoded by XP_020936366.1 or XP_020936365.1 or XP_020936368.1 or XP_020936367.1 or XP_013841392.1 or XP_020952627.1 or XP_013844381.1 or XP_005656256.1 or XP_003128153.1.

Genes: XP_003482444.1, XP_020926604.1, XP_003358324.3, XP_020957034.1, NP_001124205.1, NP_001124208.1, NP_001090977.1, NP_001090978.1, XP_020937155.1, XP_020937156.1, XP_003132249.2, XP_020934369.1, XP_020934368.1, XP_005669590.1, XP_013837609.2, XP_020925363.1, XP_020925364.1, XP_020943355.1, XP_005672216.2, XP_020926912.1, XP_020936366.1, XP_020936365.1, XP_020936368.1, XP_020936367.1, XP_013841392.1, XP_020952627.1, XP_013844381.1, XP_005656256.1, XP_003128153.1